Methylglyoxal Metabolism in an organism or community that the file does not name
Subsystem of SRR9275422.asm1 (Gibbons-Lab/2021_microbiome_course_data), a genome-scale metabolic model of an organism or community that the file does not name. It holds 4 reactions and 7 genes.
The model file names no subsystems; reactions are grouped by the subsystem or pathway that their identifiers have in BiGG, VMH, KEGG or MetaCyc, so a group may be only a fragment of its pathway.

1. Methylglyoxal synthase (MGSA), EC 4.2.3.3
   Dihydroxyacetone phosphate → Methylglyoxal + Phosphate  (cytosol)
   Genes: k141_21_115 (can also be spontaneous)
   Rhea 17937, 17938; KEGG R01016; MetaNetX MNXR101551

2. Aldose reductase (methylglyoxal) (ALR2), EC 1.1.1.-
   H+ + Methylglyoxal + NADPH → Acetol cytosol + NADP+  (cytosol)
   Genes: k141_10_114 or k141_13_97 or k141_23_12 or k141_28_258 or k141_8_1
   Rhea 27986, 27987; KEGG R02528; MetaNetX MNXR95788

3. D-Lactaldehyde:NAD+ 1-oxidoreductase (LALDO2x), EC 1.1.1.78, 1.1.1.79
   H+ + Methylglyoxal + NADH → D-Lactaldehyde + NAD+  (cytosol)
   Genes: k141_28_258 or k141_8_1
   Rhea 24528, 24529; KEGG R02527; MetaNetX MNXR101008

4. Lacaldehyde reductase (R-propane-1,2-diol forming) (LCARR), EC 1.1.1.77
   H+ + D-Lactaldehyde + NADH ⇌ (R)-Propane-1,2-diol + NAD+  (cytosol)
   Genes: k141_16_293 or k141_28_258
   Rhea 23872, 23873; KEGG R03080; MetaNetX MNXR95713

Genes: k141_10_114, k141_13_97, k141_23_12, k141_28_258, k141_8_1, k141_16_293, k141_21_115